A KEGG organism pathway
Organism: Pseudolactococcus raffinolactis (Prokaryotes > Bacteria > Bacilli > Pseudolactococcus)
Derived from the reference map by orthology, which does not show that the pathway is active here.

Reaction sequence 1
Step 1: beta-D-Glucose 6-phosphate <=> D-Glucono-1,5-lactone 6-phosphate. beta-D-Glucose 6-phosphate + NADP+ <=> D-Glucono-1,5-lactone 6-phosphate + NADPH + H+ (R02736, EC 1.1.1.363, 1.1.1.49). Catalysed by glucose-6-phosphate 1-dehydrogenase: CMV25_08030. Alternatively: beta-D-Glucose 6-phosphate + NAD+ <=> D-Glucono-1,5-lactone 6-phosphate + NADH + H+ (R10907, EC 1.1.1.363). Catalysed by glucose-6-phosphate 1-dehydrogenase: CMV25_08030.
Step 2: D-Glucono-1,5-lactone 6-phosphate <=> 6-Phospho-D-gluconate. D-Glucono-1,5-lactone 6-phosphate + H2O <=> 6-Phospho-D-gluconate (R02035, EC 3.1.1.31). Catalysed by 6-phosphogluconolactonase: CMV25_09915.
Step 3: 6-Phospho-D-gluconate <=> D-Ribulose 5-phosphate. 6-Phospho-D-gluconate + NADP+ <=> D-Ribulose 5-phosphate + CO2 + NADPH + H+ (R01528, EC 1.1.1.44). Catalysed by 6-phosphogluconate dehydrogenase: CMV25_06815. Alternatively: 6-Phospho-D-gluconate + NAD+ <=> D-Ribulose 5-phosphate + CO2 + NADH + H+ (R10221, EC 1.1.1.343). Catalysed by 6-phosphogluconate dehydrogenase: CMV25_06815.

Reaction sequence 2
Step 1: Ascorbate <=> L-Ascorbate 6-phosphate. Protein N(pi)-phospho-L-histidine + Ascorbate <=> Protein histidine + L-Ascorbate 6-phosphate (R07671, EC 2.7.1.194). Catalysed by ascorbate PTS system EIIA or EIIAB component: CMV25_04400, CMV25_10635; ascorbate PTS system EIIB component: CMV25_04390, CMV25_10630; ascorbate PTS system EIIC component: CMV25_04395, CMV25_10625.
Step 2: L-Ascorbate 6-phosphate <=> 3-Dehydro-L-gulonate 6-phosphate. L-Ascorbate 6-phosphate + H2O <=> 3-Dehydro-L-gulonate 6-phosphate (R07677, EC 3.1.1.-). Catalysed by L-ascorbate 6-phosphate lactonase: CMV25_04405.
Step 3: 3-Dehydro-L-gulonate 6-phosphate <=> L-Xylulose 5-phosphate. 3-Dehydro-L-gulonate 6-phosphate + H+ <=> L-Xylulose 5-phosphate + CO2 (R07125, EC 4.1.1.85). Catalysed by 3-dehydro-L-gulonate-6-phosphate decarboxylase: ulaD (CMV25_04385).
Step 4: L-Xylulose 5-phosphate <=> L-Ribulose 5-phosphate. L-Ribulose 5-phosphate <=> L-Xylulose 5-phosphate (R03244, EC 5.1.3.22). Catalysed by L-ribulose-5-phosphate 3-epimerase: CMV25_04380.
Step 5: L-Ribulose 5-phosphate <=> D-Xylulose 5-phosphate (R05850, EC 5.1.3.4). Catalysed by L-ribulose-5-phosphate 4-epimerase: araD (CMV25_04375).

Reaction sequence 3
Step 1: Acetyl-CoA <=> Acetyl phosphate. Acetyl-CoA + Orthophosphate <=> CoA + Acetyl phosphate (R00230, EC 2.3.1.8). Catalysed by phosphate acetyltransferase: pta (CMV25_09185).
Step 2: Acetyl phosphate <=> Acetate. ATP + Acetate <=> ADP + Acetyl phosphate (R00315, EC 2.7.2.1). Catalysed by acetate kinase: CMV25_03255.

Reaction sequence 4 (genes listed for only part of it)
Step 1: beta-D-Glucose 6-phosphate <=> D-Glucono-1,5-lactone 6-phosphate. Reaction R02736 (CMV25_08030), as in step 1 of reaction sequence 1. Alternatively: Reaction R10907 (CMV25_08030), as in step 1 of reaction sequence 1.
Step 2: D-Glucono-1,5-lactone 6-phosphate <=> 6-Phospho-D-gluconate. Reaction R02035 (CMV25_09915), as in step 2 of reaction sequence 1.
Step 3: 6-Phospho-D-gluconate <=> D-Ribulose 5-phosphate. Reaction R01528 (CMV25_06815), as in step 3 of reaction sequence 1. Alternatively: Reaction R10221 (CMV25_06815), as in step 3 of reaction sequence 1.
Step 4: D-Ribulose 5-phosphate <=> D-Xylulose 5-phosphate (R01529, EC 5.1.3.1). Catalysed by ribulose-phosphate 3-epimerase: CMV25_07950.
Step 5: From the product of step 3: D-Ribulose 5-phosphate <=> D-Ribose 5-phosphate. D-Ribose 5-phosphate <=> D-Ribulose 5-phosphate (R01056, EC 5.3.1.6). Catalysed by ribose 5-phosphate isomerase A: CMV25_03955; ribose 5-phosphate isomerase B: CMV25_06985.
Step 6: D-Ribose 5-phosphate + D-Xylulose 5-phosphate <=> Sedoheptulose 7-phosphate + D-Glyceraldehyde 3-phosphate. Sedoheptulose 7-phosphate + D-Glyceraldehyde 3-phosphate <=> D-Ribose 5-phosphate + D-Xylulose 5-phosphate (R01641, EC 2.2.1.1). Catalysed by transketolase: tkt (CMV25_09235), CMV25_10615, CMV25_10620.
Step 7: Sedoheptulose 7-phosphate + D-Glyceraldehyde 3-phosphate <=> D-Erythrose 4-phosphate + D-Fructose 6-phosphate. Reaction R08575. No gene is listed for this step.
Step 8: D-Erythrose 4-phosphate + D-Xylulose 5-phosphate <=> D-Fructose 6-phosphate + D-Glyceraldehyde 3-phosphate. D-Fructose 6-phosphate + D-Glyceraldehyde 3-phosphate <=> D-Erythrose 4-phosphate + D-Xylulose 5-phosphate (R01067, EC 2.2.1.1). Catalysed by transketolase: tkt, CMV25_10615, CMV25_10620.
Step 9: D-Fructose 6-phosphate <=> alpha-D-Glucose 6-phosphate. alpha-D-Glucose 6-phosphate <=> D-Fructose 6-phosphate (R13199, EC 5.3.1.9). Catalysed by glucose-6-phosphate isomerase: CMV25_07535.
Step 10: alpha-D-Glucose 6-phosphate <=> beta-D-Glucose 6-phosphate (R02739, EC 5.3.1.9). Catalysed by glucose-6-phosphate isomerase: CMV25_07535.

Reaction sequence 5 (genes listed for only part of it)
Step 1: CO2 + D-Ribulose 1,5-bisphosphate <=> 3-Phospho-D-glycerate. Reaction R00024. No gene is listed for this step.
Step 2: 3-Phospho-D-glycerate <=> 3-Phospho-D-glyceroyl phosphate. ATP + 3-Phospho-D-glycerate <=> ADP + 3-Phospho-D-glyceroyl phosphate (R01512, EC 2.7.2.3). Catalysed by phosphoglycerate kinase: pgk (CMV25_04615).
Step 3: 3-Phospho-D-glyceroyl phosphate <=> D-Glyceraldehyde 3-phosphate. D-Glyceraldehyde 3-phosphate + Orthophosphate + NAD+ <=> 3-Phospho-D-glyceroyl phosphate + NADH + H+ (R01061, EC 1.2.1.12). Catalysed by glyceraldehyde 3-phosphate dehydrogenase (phosphorylating): gap (CMV25_04010).
Step 4: D-Glyceraldehyde 3-phosphate <=> Glycerone phosphate (R01015, EC 5.3.1.1). Catalysed by triosephosphate isomerase (TIM): CMV25_07055.
Step 5: D-Glyceraldehyde 3-phosphate + Glycerone phosphate <=> D-Fructose 1,6-bisphosphate. D-Fructose 1,6-bisphosphate <=> Glycerone phosphate + D-Glyceraldehyde 3-phosphate (R01068, EC 4.1.2.13). Catalysed by fructose-bisphosphate aldolase, class II: fba (CMV25_02665).
Step 6: D-Fructose 1,6-bisphosphate <=> D-Fructose 6-phosphate. D-Fructose 1,6-bisphosphate + H2O <=> D-Fructose 6-phosphate + Orthophosphate (R00762, EC 3.1.3.11). Catalysed by fructose-1,6-bisphosphatase III: CMV25_10660.
Step 7: D-Fructose 6-phosphate + D-Glyceraldehyde 3-phosphate <=> D-Erythrose 4-phosphate + D-Xylulose 5-phosphate. Reaction R01067 (tkt, CMV25_10615, CMV25_10620), as in step 8 of reaction sequence 4.
Step 8: D-Erythrose 4-phosphate + Glycerone phosphate <=> Sedoheptulose 1,7-bisphosphate. Sedoheptulose 1,7-bisphosphate <=> Glycerone phosphate + D-Erythrose 4-phosphate (R01829, EC 4.1.2.13). Catalysed by fructose-bisphosphate aldolase, class II: fba.
Step 9: From the product of step 7: D-Erythrose 4-phosphate + D-Fructose 6-phosphate <=> Sedoheptulose 7-phosphate + D-Glyceraldehyde 3-phosphate. Reaction R08575. No gene is listed for this step.
Step 10: From the product of step 8: Sedoheptulose 1,7-bisphosphate <=> Sedoheptulose 7-phosphate. Reaction R01845. No gene is listed for this step.
Step 11: Sedoheptulose 7-phosphate + D-Glyceraldehyde 3-phosphate <=> D-Ribose 5-phosphate + D-Xylulose 5-phosphate. Reaction R01641 (tkt, CMV25_10615, CMV25_10620), as in step 6 of reaction sequence 4.
Step 12: D-Ribose 5-phosphate <=> D-Ribulose 5-phosphate. Reaction R01056 (CMV25_03955, CMV25_06985), as in step 5 of reaction sequence 4.
Step 13: From the product of step 11: D-Xylulose 5-phosphate <=> D-Ribulose 5-phosphate. Reaction R01529 (CMV25_07950), as in step 4 of reaction sequence 4.
Step 14: D-Ribulose 5-phosphate <=> D-Ribulose 1,5-bisphosphate. Reaction R01523. No gene is listed for this step.

Further reactions
- Acetyl-CoA <=> Malonyl-CoA. ATP + Acetyl-CoA + HCO3- <=> ADP + Orthophosphate + Malonyl-CoA (R00742, EC 6.4.1.2). Catalysed by acetyl-CoA carboxylase, biotin carboxylase subunit: accC (CMV25_01615); acetyl-CoA carboxylase carboxyl transferase subunit alpha: CMV25_01605; acetyl-CoA carboxylase carboxyl transferase subunit beta: CMV25_01610; acetyl-CoA carboxylase biotin carboxyl carrier protein: accB (CMV25_01625).
- Catechol <=> 2-Hydroxymuconate semialdehyde. Catechol + Oxygen <=> 2-Hydroxymuconate semialdehyde (R00816, EC 1.13.11.2). Catalysed by catechol 2,3-dioxygenase: CMV25_07305.
- 2-Hydroxymuconate <=> gamma-Oxalocrotonate (R03966, EC 5.3.2.6). Catalysed by 4-oxalocrotonate tautomerase: CMV25_02185.
- Acetaldehyde <=> Acetyl-CoA. Acetaldehyde + CoA + NAD+ <=> Acetyl-CoA + NADH + H+ (R00228, EC 1.2.1.10). Catalysed by acetaldehyde dehydrogenase / alcohol dehydrogenase: CMV25_06010.
- 4-Methylcatechol <=> 2-Hydroxy-5-methyl-cis,cis-muconic semialdehyde. 4-Methylcatechol + Oxygen <=> 2-Hydroxy-5-methyl-cis,cis-muconic semialdehyde (R05295, EC 1.13.11.2). Catalysed by catechol 2,3-dioxygenase: CMV25_07305.
- 2-Hydroxy-5-methyl-cis,cis-muconate <=> 2-Oxo-5-methyl-cis-muconate (R05389, EC 5.3.2.6). Catalysed by 4-oxalocrotonate tautomerase: CMV25_02185.
- Acetyl-CoA <=> Pyruvate. 2 Reduced ferredoxin + Acetyl-CoA + CO2 + 2 H+ <=> 2 Oxidized ferredoxin + Pyruvate + CoA (R01196, EC 1.2.7.1). Catalysed by pyruvate-ferredoxin/flavodoxin oxidoreductase: nifJ (CMV25_02425), nifJ (CMV25_08245).
- Acetyl-CoA <=> Pyruvate. Pyruvate + CoA + Oxidized flavodoxin <=> Acetyl-CoA + CO2 + Reduced flavodoxin (R10866, EC 1.2.8.1). Catalysed by pyruvate-ferredoxin/flavodoxin oxidoreductase: nifJ.
- Pyruvate <=> Oxaloacetate. ATP + Pyruvate + HCO3- <=> ADP + Orthophosphate + Oxaloacetate (R00344, EC 6.4.1.1). Catalysed by pyruvate carboxylase: CMV25_02670.
- 2-Oxoglutarate <=> Isocitrate. Isocitrate + NADP+ <=> 2-Oxoglutarate + CO2 + NADPH + H+ (R00267, EC 1.1.1.42). Catalysed by isocitrate dehydrogenase: CMV25_10810.
- Isocitrate <=> cis-Aconitate. Isocitrate <=> cis-Aconitate + H2O (R01900, EC 4.2.1.3). Catalysed by aconitate hydratase: acnA (CMV25_10815).
- cis-Aconitate <=> Citrate. Citrate <=> cis-Aconitate + H2O (R01325, EC 4.2.1.3). Catalysed by aconitate hydratase: acnA.
- (R)-3-Hydroxybutanoyl-CoA <=> Crotonoyl-CoA. (R)-3-Hydroxybutanoyl-CoA <=> Crotonoyl-CoA + H2O (R03027, EC 4.2.1.55). Catalysed by 3-hydroxybutyryl-CoA dehydratase: CMV25_08985.
- Oxaloacetate + Acetyl-CoA <=> Citrate. Citrate + CoA <=> Acetyl-CoA + H2O + Oxaloacetate (R00351, EC 2.3.3.1). Catalysed by citrate synthase: CMV25_10820.
- Isocitrate <=> Oxalosuccinate. Isocitrate + NADP+ <=> Oxalosuccinate + NADPH + H+ (R01899, EC 1.1.1.42). Catalysed by isocitrate dehydrogenase: CMV25_10810.
- Oxalosuccinate <=> 2-Oxoglutarate. Oxalosuccinate <=> 2-Oxoglutarate + CO2 (R00268, EC 1.1.1.42). Catalysed by isocitrate dehydrogenase: CMV25_10810.
- 2-Oxoglutarate <=> L-Glutamate. L-Glutamate + NADP+ + H2O <=> 2-Oxoglutarate + Ammonia + NADPH + H+ (R00248, EC 1.4.1.13, 1.4.1.4). Catalysed by glutamate dehydrogenase (NADP+): CMV25_00595; glutamate synthase (NADPH) large chain: CMV25_01035; glutamate synthase (NADPH) small chain: CMV25_01030.
- Glycine <=> L-Serine. 5,10-Methylenetetrahydrofolate + Glycine + H2O <=> Tetrahydrofolate + L-Serine (R00945, EC 2.1.2.1). Catalysed by glycine hydroxymethyltransferase: glyA (CMV25_02050).
- D-Glycerate <=> 2-Phospho-D-glycerate. D-Glycerate + ATP <=> 2-Phospho-D-glycerate + ADP (R08572, EC 2.7.1.165). Catalysed by glycerate 2-kinase: CMV25_05075.
- 2-Phospho-D-glycerate <=> Phosphoenolpyruvate. 2-Phospho-D-glycerate <=> Phosphoenolpyruvate + H2O (R00658, EC 4.2.1.11). Catalysed by enolase 1/2/3: CMV25_02720.
- Formate + Tetrahydrofolate <=> 10-Formyltetrahydrofolate. Tetrahydrofolate + Formate + ATP <=> ADP + Orthophosphate + 10-Formyltetrahydrofolate (R00943, EC 6.3.4.3). Catalysed by formate--tetrahydrofolate ligase: CMV25_01890.
- 10-Formyltetrahydrofolate <=> 5,10-Methenyltetrahydrofolate. 5,10-Methenyltetrahydrofolate + H2O <=> 10-Formyltetrahydrofolate + H+ (R01655, EC 3.5.4.9). Catalysed by methylenetetrahydrofolate dehydrogenase (NADP+) / methenyltetrahydrofolate cyclohydrolase: CMV25_01250.
- 5,10-Methenyltetrahydrofolate <=> 5,10-Methylenetetrahydrofolate. 5,10-Methylenetetrahydrofolate + NADP+ <=> 5,10-Methenyltetrahydrofolate + NADPH (R01220, EC 1.5.1.5). Catalysed by methylenetetrahydrofolate dehydrogenase (NADP+) / methenyltetrahydrofolate cyclohydrolase: CMV25_01250.
- 5,10-Methylenetetrahydrofolate <=> 5-Methyltetrahydrofolate. 5-Methyltetrahydrofolate + NAD+ <=> 5,10-Methylenetetrahydrofolate + NADH + H+ (R07168, EC 1.5.1.54). Catalysed by methylenetetrahydrofolate reductase (NADH): CMV25_02030.
- L-Aspartate <=> 4-Phospho-L-aspartate. ATP + L-Aspartate <=> ADP + 4-Phospho-L-aspartate (R00480, EC 2.7.2.4). Catalysed by aspartate kinase: CMV25_08345.
- 4-Phospho-L-aspartate <=> L-Aspartate 4-semialdehyde. L-Aspartate 4-semialdehyde + Orthophosphate + NADP+ <=> 4-Phospho-L-aspartate + NADPH + H+ (R02291, EC 1.2.1.11). Catalysed by aspartate-semialdehyde dehydrogenase: CMV25_09245.
- 2-Dehydro-3-deoxy-D-gluconate <=> 2-Dehydro-3-deoxy-6-phospho-D-gluconate. ATP + 2-Dehydro-3-deoxy-D-gluconate <=> ADP + 2-Dehydro-3-deoxy-6-phospho-D-gluconate (R01541, EC 2.7.1.45). Catalysed by 2-dehydro-3-deoxygluconokinase: CMV25_07845.
- D-Fructose 6-phosphate <=> D-Fructose 1,6-bisphosphate. ATP + D-Fructose 6-phosphate <=> ADP + D-Fructose 1,6-bisphosphate (R00756, EC 2.7.1.11). Catalysed by 6-phosphofructokinase 1: pfkA (CMV25_10505).
- (Z)-But-2-ene-1,2,3-tricarboxylate <=> (2S,3R)-3-Hydroxybutane-1,2,3-tricarboxylate. (2S,3R)-3-Hydroxybutane-1,2,3-tricarboxylate <=> (Z)-But-2-ene-1,2,3-tricarboxylate + H2O (R04425, EC 4.2.1.99). Catalysed by aconitate hydratase A / 2-methylisocitrate dehydratase: acnA.
- Pyruvate <=> Phosphoenolpyruvate. ATP + Pyruvate <=> ADP + Phosphoenolpyruvate (R00200, EC 2.7.1.40). Catalysed by pyruvate kinase: pyk (CMV25_10500).
- Pyruvate <=> Acetyl-CoA. Pyruvate + CoA + NAD+ <=> Acetyl-CoA + CO2 + NADH + H+ (R00209, EC 1.2.1.104). Catalysed by pyruvate dehydrogenase E1 component subunit alpha: CMV25_01690; pyruvate dehydrogenase E1 component subunit beta: CMV25_01685; dihydrolipoyl dehydrogenase: lpdA (CMV25_01675); pyruvate dehydrogenase E2 component (dihydrolipoyllysine-residue acetyltransferase): CMV25_01680.
- Pyruvate <=> Acetyl-CoA. Acetyl-CoA + Formate <=> CoA + Pyruvate (R00212, EC 2.3.1.54). Catalysed by formate C-acetyltransferase: pflB (CMV25_02705).
- L-Glutamate <=> L-Glutamine. 2 L-Glutamate + NADP+ <=> L-Glutamine + 2-Oxoglutarate + NADPH + H+ (R00114, EC 1.4.1.13). Catalysed by glutamate synthase (NADPH) large chain: CMV25_01035; glutamate synthase (NADPH) small chain: CMV25_01030.
- 2-Oxoglutarate <=> Succinyl-CoA. 2-Oxoglutarate + CoA + NAD+ <=> Succinyl-CoA + CO2 + NADH + H+ (R08549, EC 1.2.1.105). Catalysed by dihydrolipoyl dehydrogenase: lpdA.
- L-Glutamate <=> 4-Aminobutanoate. L-Glutamate <=> 4-Aminobutanoate + CO2 (R00261, EC 4.1.1.15). Catalysed by glutamate decarboxylase: CMV25_02700.
- 4-Aminobutanoate <=> Succinate semialdehyde. 4-Aminobutanoate + 2-Oxoglutarate <=> Succinate semialdehyde + L-Glutamate (R01648, EC 2.6.1.19). Catalysed by 4-aminobutyrate aminotransferase: CMV25_03405.
- 3-Phospho-D-glycerate <=> 3-Phosphonooxypyruvate. 3-Phospho-D-glycerate + NAD+ <=> 3-Phosphonooxypyruvate + NADH + H+ (R01513, EC 1.1.1.95). Catalysed by D-3-phosphoglycerate dehydrogenase / 2-oxoglutarate reductase: CMV25_08645.
- D-Glyceraldehyde 3-phosphate <=> 3-Phospho-D-glycerate. D-Glyceraldehyde 3-phosphate + NADP+ + H2O <=> 3-Phospho-D-glycerate + NADPH + H+ (R01058, EC 1.2.1.9). Catalysed by glyceraldehyde-3-phosphate dehydrogenase (NADP+): CMV25_02555.
- D-Ribose 5-phosphate <=> 5-Phospho-alpha-D-ribose 1-diphosphate. ATP + D-Ribose 5-phosphate <=> AMP + 5-Phospho-alpha-D-ribose 1-diphosphate (R01049, EC 2.7.6.1). Catalysed by ribose-phosphate pyrophosphokinase: CMV25_08065, CMV25_08715.
- D-Lysine <=> 6-Amino-2-oxohexanoate. D-Lysine + 2-Oxo acid <=> 6-Amino-2-oxohexanoate + D-Amino acid (R02851, EC 2.6.1.21). Catalysed by D-alanine transaminase: CMV25_04305.
- L-Serine <=> O-Acetyl-L-serine. L-Serine + Acetyl-CoA <=> O-Acetyl-L-serine + CoA (R00586, EC 2.3.1.30). Catalysed by serine O-acetyltransferase: CMV25_05580, cysE (CMV25_08080).
- Hydrogen sulfide + O-Acetyl-L-serine <=> Acetate + L-Cysteine. O-Acetyl-L-serine + Hydrogen sulfide <=> L-Cysteine + Acetate (R00897, EC 2.5.1.47). Catalysed by cysteine synthase: cysK (CMV25_02565).
- L-Serine <=> 5,10-Methylenetetrahydromethanopterin. L-Serine + 5,6,7,8-Tetrahydromethanopterin <=> 5,10-Methylenetetrahydromethanopterin + Glycine + H2O (R09099, EC 2.1.2.1). Catalysed by glycine hydroxymethyltransferase: glyA.
- 2-Phospho-D-glycerate <=> 3-Phospho-D-glycerate (R01518, EC 5.4.2.11). Catalysed by 2,3-bisphosphoglycerate-dependent phosphoglycerate mutase: CMV25_07165.
- alpha-D-Glucose 6-phosphate <=> beta-D-Fructose 6-phosphate (R02740, EC 5.3.1.9). Catalysed by glucose-6-phosphate isomerase: CMV25_07535.
- 2,3-Dihydroxytoluene <=> 2-Hydroxy-6-keto-2,4-heptadienoate. 2,3-Dihydroxytoluene + Oxygen <=> 2-Hydroxy-6-keto-2,4-heptadienoate (R04089, EC 1.13.11.2). Catalysed by catechol 2,3-dioxygenase: CMV25_07305.
- D-Gluconic acid <=> 6-Phospho-D-gluconate. ATP + D-Gluconic acid <=> ADP + 6-Phospho-D-gluconate (R01737, EC 2.7.1.12). Catalysed by gluconokinase: CMV25_09230.
- L-Aspartate 4-semialdehyde <=> (2S,4S)-4-Hydroxy-2,3,4,5-tetrahydrodipicolinate. L-Aspartate 4-semialdehyde + Pyruvate <=> (2S,4S)-4-Hydroxy-2,3,4,5-tetrahydrodipicolinate + H2O (R10147, EC 4.3.3.7). Catalysed by 4-hydroxy-tetrahydrodipicolinate synthase: CMV25_09250.
- Ammonia <=> L-Glutamine. ATP + L-Glutamate + Ammonia <=> ADP + Orthophosphate + L-Glutamine (R00253, EC 6.3.1.2). Catalysed by glutamine synthetase: CMV25_03640, glnA (CMV25_03645).
- Acrylic acid <=> Acrylamide. Acrylic acid + Ammonia <=> Acrylamide + H2O (R05551, EC 3.5.1.4). Catalysed by amidase: CMV25_05710.
- 3'-Phosphoadenylyl sulfate <=> Adenylyl sulfate. 3'-Phosphoadenylyl sulfate + H2O <=> Adenylyl sulfate + Orthophosphate (R00508, EC 3.1.3.7). Catalysed by bifunctional oligoribonuclease and PAP phosphatase NrnA: CMV25_08975.
- O-Succinyl-L-homoserine + Hydrogen sulfide <=> L-Homocysteine + Succinate (R01288, EC 2.5.1.48). Catalysed by cystathionine gamma-synthase: CMV25_07985.
- Carbamoyl phosphate <=> Ammonia + CO2. ATP + Ammonia + HCO3- <=> ADP + Carbamoyl phosphate + H2O (R00150, EC 2.7.2.2). Catalysed by carbamate kinase: CMV25_06410.
- D-Glucose 1-phosphate <=> UDP-glucose. UTP + D-Glucose 1-phosphate <=> Diphosphate + UDP-glucose (R00289, EC 2.7.7.9). Catalysed by UTP--glucose-1-phosphate uridylyltransferase: galU (CMV25_10530).
- UDP-glucose <=> UDP-glucuronate. UDP-glucose + H2O + 2 NAD+ <=> UDP-glucuronate + 2 NADH + 2 H+ (R00286, EC 1.1.1.22). Catalysed by UDPglucose 6-dehydrogenase: CMV25_00755.
- O-Phospho-L-serine <=> L-Serine. O-Phospho-L-serine + H2O <=> L-Serine + Orthophosphate (R00582, EC 3.1.3.3). Catalysed by phosphoserine phosphatase: serB (CMV25_05310).
- Ethanol <=> Acetaldehyde. Ethanol + NAD+ <=> Acetaldehyde + NADH + H+ (R00754, EC 1.1.1.1). Catalysed by acetaldehyde dehydrogenase / alcohol dehydrogenase: CMV25_06010.
- D-Fructose 1-phosphate <=> Glycerone phosphate. D-Fructose 1-phosphate <=> Glycerone phosphate + D-Glyceraldehyde (R02568, EC 4.1.2.13). Catalysed by fructose-bisphosphate aldolase, class II: fba.
- alpha-D-Glucose <=> beta-D-Glucose (R01602, EC 5.1.3.3). Catalysed by aldose 1-epimerase: CMV25_03470, CMV25_10680, CMV25_11055.
- beta-D-Glucose <=> beta-D-Glucose 6-phosphate. ATP + beta-D-Glucose <=> ADP + beta-D-Glucose 6-phosphate (R01600, EC 2.7.1.2). Catalysed by glucokinase: CMV25_08850.
- alpha-D-Glucose <=> alpha-D-Glucose 6-phosphate. ATP + alpha-D-Glucose <=> ADP + alpha-D-Glucose 6-phosphate (R01786, EC 2.7.1.2). Catalysed by glucokinase: CMV25_08850.
- D-Glucose 1-phosphate <=> alpha-D-Glucose 6-phosphate (R00959, EC 5.4.2.2). Catalysed by phosphoglucomutase: CMV25_02205.
- Butanal <=> Butanoyl-CoA. Butanal + CoA + NAD+ <=> Butanoyl-CoA + NADH + H+ (R01172, EC 1.2.1.10). Catalysed by acetaldehyde dehydrogenase / alcohol dehydrogenase: CMV25_06010.
- Benzoyl phosphate <=> Benzoate. Benzoyl phosphate + H2O <=> Benzoate + Orthophosphate (R01421, EC 3.6.1.7). Catalysed by acylphosphatase: CMV25_02020.
- L-Homoserine <=> O-Phospho-L-homoserine. ATP + L-Homoserine <=> ADP + O-Phospho-L-homoserine (R01771, EC 2.7.1.39). Catalysed by homoserine kinase: CMV25_10460.
- O-Phospho-L-homoserine <=> L-Threonine. O-Phospho-L-homoserine + H2O <=> L-Threonine + Orthophosphate (R01466, EC 4.2.3.1). Catalysed by threonine synthase: CMV25_04260.
- L-Homoserine <=> L-Aspartate 4-semialdehyde. L-Homoserine + NAD+ <=> L-Aspartate 4-semialdehyde + NADH + H+ (R01773, EC 1.1.1.3). Catalysed by homoserine dehydrogenase: CMV25_10465.
- L-Homoserine <=> L-Aspartate 4-semialdehyde. L-Homoserine + NADP+ <=> L-Aspartate 4-semialdehyde + NADPH + H+ (R01775, EC 1.1.1.3). Catalysed by homoserine dehydrogenase: CMV25_10465.
- L-Homoserine <=> O-Succinyl-L-homoserine. Succinyl-CoA + L-Homoserine <=> CoA + O-Succinyl-L-homoserine (R01777, EC 2.3.1.46). Catalysed by homoserine O-succinyltransferase/O-acetyltransferase: CMV25_09395.
- (S)-Lactate <=> Pyruvate. (S)-Lactate + NAD+ <=> Pyruvate + NADH + H+ (R00703, EC 1.1.1.27). Catalysed by L-lactate dehydrogenase: CMV25_00145, CMV25_07125.
- (S)-Lactate <=> (S)-Malate. (S)-Malate <=> (S)-Lactate + CO2 (R11074, EC 4.1.1.101). Catalysed by malolactic enzyme: CMV25_01395.
- meso-2,6-Diaminoheptanedioate <=> L-Lysine. meso-2,6-Diaminoheptanedioate <=> L-Lysine + CO2 (R00451, EC 4.1.1.20). Catalysed by diaminopimelate decarboxylase: CMV25_10055.
- D-Fructose <=> D-Fructose 1-phosphate. Protein N(pi)-phospho-L-histidine + D-Fructose <=> Protein histidine + D-Fructose 1-phosphate (R03232, EC 2.7.1.202). Catalysed by fructose PTS system EIIBC or EIIC component: CMV25_06600.
- D-Allose 6-phosphate <=> D-Allulose 6-phosphate (R09030, EC 5.3.1.6). Catalysed by ribose 5-phosphate isomerase B: CMV25_06985.
- O-Phospho-L-serine <=> 3-Phosphonooxypyruvate. O-Phospho-L-serine + 2-Oxoglutarate <=> 3-Phosphonooxypyruvate + L-Glutamate (R04173, EC 2.6.1.52). Catalysed by phosphoserine aminotransferase: CMV25_08640.
- 2,3,4,5-Tetrahydrodipicolinate <=> (2S,4S)-4-Hydroxy-2,3,4,5-tetrahydrodipicolinate. 2,3,4,5-Tetrahydrodipicolinate + NAD+ + H2O <=> (2S,4S)-4-Hydroxy-2,3,4,5-tetrahydrodipicolinate + NADH + H+ (R04198, EC 1.17.1.8). Catalysed by 4-hydroxy-tetrahydrodipicolinate reductase: CMV25_09565.
- 2,3,4,5-Tetrahydrodipicolinate <=> (2S,4S)-4-Hydroxy-2,3,4,5-tetrahydrodipicolinate. 2,3,4,5-Tetrahydrodipicolinate + NADP+ + H2O <=> (2S,4S)-4-Hydroxy-2,3,4,5-tetrahydrodipicolinate + NADPH + H+ (R04199, EC 1.17.1.8). Catalysed by 4-hydroxy-tetrahydrodipicolinate reductase: CMV25_09565.
- 2,3,4,5-Tetrahydrodipicolinate <=> N-Succinyl-2-L-amino-6-oxoheptanedioate. Succinyl-CoA + 2,3,4,5-Tetrahydrodipicolinate + H2O <=> CoA + N-Succinyl-2-L-amino-6-oxoheptanedioate (R04365, EC 2.3.1.117). Catalysed by 2,3,4,5-tetrahydropyridine-2,6-dicarboxylate N-succinyltransferase: dapD (CMV25_04555).
- N-Succinyl-LL-2,6-diaminoheptanedioate <=> N-Succinyl-2-L-amino-6-oxoheptanedioate. N-Succinyl-LL-2,6-diaminoheptanedioate + 2-Oxoglutarate <=> N-Succinyl-2-L-amino-6-oxoheptanedioate + L-Glutamate (R04475, EC 2.6.1.17). Catalysed by acetylornithine/N-succinyldiaminopimelate aminotransferase: argD (CMV25_00035).
- 3-Sulfocatechol <=> 2-Hydroxymuconate. 3-Sulfocatechol + Oxygen + H2O <=> 2-Hydroxymuconate + Sulfite (R07795, EC 1.13.11.2). Catalysed by catechol 2,3-dioxygenase: CMV25_07305.
- Chloroacetic acid <=> Glycolate. Chloroacetic acid + H2O <=> Glycolate + Hydrochloric acid (R05287, EC 3.8.1.2). Catalysed by 2-haloacid dehalogenase: CMV25_02375.
- trans-3-Chloro-2-propene-1-ol <=> trans-3-Chloroallyl aldehyde. trans-3-Chloro-2-propene-1-ol + NAD+ <=> trans-3-Chloroallyl aldehyde + NADH + H+ (R05233, EC 1.1.1.1). Catalysed by acetaldehyde dehydrogenase / alcohol dehydrogenase: CMV25_06010.
- cis-3-Chloro-2-propene-1-ol <=> cis-3-Chloroallyl aldehyde. cis-3-Chloro-2-propene-1-ol + NAD+ <=> cis-3-Chloroallyl aldehyde + NADH + H+ (R05234, EC 1.1.1.1). Catalysed by acetaldehyde dehydrogenase / alcohol dehydrogenase: CMV25_06010.
- 3-Vinylcatechol <=> 2-Hydroxy-6-oxoocta-2,4,7-trienoate. 3-Vinylcatechol + Oxygen <=> 2-Hydroxy-6-oxoocta-2,4,7-trienoate (R05404, EC 1.13.11.2). Catalysed by catechol 2,3-dioxygenase: CMV25_07305.
- 4-Chlorocatechol <=> 5-Chloro-2-hydroxymuconic semialdehyde. 4-Chlorocatechol + Oxygen <=> 5-Chloro-2-hydroxymuconic semialdehyde (R05406, EC 1.13.11.2). Catalysed by catechol 2,3-dioxygenase: CMV25_07305.
- 1-Hydroxymethylnaphthalene <=> 1-Naphthaldehyde. 1-Hydroxymethylnaphthalene + NAD+ <=> 1-Naphthaldehyde + NADH + H+ (R06917, EC 1.1.1.1). Catalysed by acetaldehyde dehydrogenase / alcohol dehydrogenase: CMV25_06010.
- (2-Naphthyl)methanol <=> 2-Naphthaldehyde. (2-Naphthyl)methanol + NAD+ <=> 2-Naphthaldehyde + NADH + H+ (R06927, EC 1.1.1.1). Catalysed by acetaldehyde dehydrogenase / alcohol dehydrogenase: CMV25_06010.
- 2-Phenylacetamide <=> Phenylacetic acid. 2-Phenylacetamide + H2O <=> Phenylacetic acid + Ammonia (R02540, EC 3.5.1.4). Catalysed by amidase: CMV25_05710.
- Benzamide <=> Benzoate. Benzamide + H2O <=> Benzoate + Ammonia (R05590, EC 3.5.1.4). Catalysed by amidase: CMV25_05710.

The pathway described above: Microbial metabolism in diverse environments - Pseudolactococcus raffinolactis
KEGG pathway lrn01120
Class: Pathway map

Modules complete in this genome
- Pentose phosphate pathway, oxidative phase, glucose-6P => ribulose-5P (M00006)
- Ascorbate degradation, ascorbate => D-xylulose-5P (M00550)
- Phosphate acetyltransferase-acetate kinase pathway, acetyl-CoA => acetate (M00579)
